A KEGG organism pathway
Organism: Secondary endosymbiont of Heteropsylla cubana (Prokaryotes > Bacteria > Enterobacteria > unclassified aphid symbionts)
The steps and any description are KEGG's general ones. This genome's genes are matched to them by orthology.

## Reaction sequence 1 (genes listed for only part of it)
(1) ADP => dADP. dADP + Thioredoxin disulfide + H2O <=> Thioredoxin + ADP (R02017, EC 1.17.4.1). Catalysed by ribonucleoside-diphosphate reductase alpha chain: A35E_00545; ribonucleoside-diphosphate reductase beta chain: A35E_00544.
(2) dADP <=> dATP. Reaction R01137. No gene is listed for this step.
(3) New starting compound: GDP => dGDP. dGDP + Thioredoxin disulfide + H2O <=> GDP + Thioredoxin (R02019, EC 1.17.4.1). Catalysed by ribonucleoside-diphosphate reductase alpha chain: A35E_00545; ribonucleoside-diphosphate reductase beta chain: A35E_00544.
(4) dGDP <=> dGTP. Reaction R01857. No gene is listed for this step.
(5) New starting compound: CDP => dCDP. dCDP + Thioredoxin disulfide + H2O <=> Thioredoxin + CDP (R02024, EC 1.17.4.1). Catalysed by ribonucleoside-diphosphate reductase alpha chain: A35E_00545; ribonucleoside-diphosphate reductase beta chain: A35E_00544.
(6) dCDP <=> dCTP. Reaction R02326. No gene is listed for this step.
(7) New starting compound: UDP <=> dUDP. dUDP + Thioredoxin disulfide + H2O <=> Thioredoxin + UDP (R02018, EC 1.17.4.1). Catalysed by ribonucleoside-diphosphate reductase alpha chain: A35E_00545; ribonucleoside-diphosphate reductase beta chain: A35E_00544.
(8) dUDP <=> dUTP. Reaction R02331. No gene is listed for this step.

## Reaction sequence 2 (genes listed for only part of it)
(1) IMP => N6-(1,2-Dicarboxyethyl)-AMP. GTP + IMP + L-Aspartate <=> GDP + Orthophosphate + N6-(1,2-Dicarboxyethyl)-AMP (R01135, EC 6.3.4.4). Catalysed by adenylosuccinate synthase: A35E_00224.
(2) N6-(1,2-Dicarboxyethyl)-AMP => AMP. N6-(1,2-Dicarboxyethyl)-AMP <=> Fumarate + AMP (R01083, EC 4.3.2.2). Catalysed by adenylosuccinate lyase: A35E_00452.
(3) AMP <=> ADP. ATP + AMP <=> 2 ADP (R00127, EC 2.7.4.3). Catalysed by adenylate kinase: A35E_00180.
(4) ADP <=> ATP. Reaction R00331. No gene is listed for this step.

## Reaction sequence 3 (genes listed for only part of it)
(1) IMP => Xanthosine 5'-phosphate. Reaction R01130. No gene is listed for this step.
(2) Xanthosine 5'-phosphate => GMP. ATP + Xanthosine 5'-phosphate + Ammonia <=> AMP + Diphosphate + GMP (R01230, EC 6.3.5.2). Catalysed by GMP synthase (glutamine-hydrolysing): A35E_00181. Alternatively: ATP + Xanthosine 5'-phosphate + L-Glutamine + H2O <=> AMP + Diphosphate + GMP + L-Glutamate (R01231, EC 6.3.5.2). Catalysed by GMP synthase (glutamine-hydrolysing): A35E_00181.
(3) GMP <=> GDP. ATP + GMP <=> ADP + GDP (R00332, EC 2.7.4.8). Catalysed by guanylate kinase: A35E_00607.
(4) GDP <=> GTP. Reaction R00330. No gene is listed for this step.

## Reaction sequence 4 (genes listed for only part of it)
(1) UMP <=> UDP. ATP + UMP <=> ADP + UDP (R00158, EC 2.7.4.22). Catalysed by uridylate kinase: A35E_00498.
(2) UDP <=> UTP. Reaction R00156. No gene is listed for this step.
(3) UTP => CTP. ATP + UTP + Ammonia <=> ADP + Orthophosphate + CTP (R00571, EC 6.3.4.2). Catalysed by CTP synthase: A35E_00414. Alternatively: ATP + UTP + L-Glutamine + H2O <=> ADP + Orthophosphate + CTP + L-Glutamate (R00573, EC 6.3.4.2). Catalysed by CTP synthase: A35E_00414.
(4) CTP <=> CDP. Reaction R00570. No gene is listed for this step.

## Reaction sequence 5 (genes listed for only part of it)
(1) UDP <=> dUDP. Reaction R02018 (A35E_00545, A35E_00544), as in step 7 of reaction sequence 1.
(2) dUDP <=> dUTP. Reaction R02331. No gene is listed for this step.
(3) dUTP => dUMP. dUTP + H2O <=> dUMP + Diphosphate (R02100, EC 3.6.1.23). Catalysed by dUTP diphosphatase: A35E_00561.
(4) dUMP => dTMP. Reaction R02101 or R06613. No gene is listed for this step.
(5) dTMP => dTDP. ATP + dTMP <=> ADP + dTDP (R02094, EC 2.7.4.9). Catalysed by dTMP kinase: A35E_00604.
(6) dTDP <=> dTTP. Reaction R02093. No gene is listed for this step.

## Further reactions
- Inosine <=> Hypoxanthine. Inosine + Orthophosphate <=> Hypoxanthine + alpha-D-Ribose 1-phosphate (R01863, EC 2.4.2.1). Catalysed by purine-nucleoside phosphorylase: A35E_00145.
- Guanosine <=> Guanine. Guanosine + Orthophosphate <=> Guanine + alpha-D-Ribose 1-phosphate (R02147, EC 2.4.2.1). Catalysed by purine-nucleoside phosphorylase: A35E_00145.
- GMP => IMP. IMP + Ammonia + NADP+ <=> GMP + NADPH + H+ (R01134, EC 1.7.1.7). Catalysed by GMP reductase: A35E_00031.
- Deoxyguanosine <=> Guanine. Deoxyguanosine + Orthophosphate <=> Guanine + 2-Deoxy-D-ribose 1-phosphate (R01969, EC 2.4.2.1). Catalysed by purine-nucleoside phosphorylase: A35E_00145.
- Guanine => GMP. GMP + Diphosphate <=> Guanine + 5-Phospho-alpha-D-ribose 1-diphosphate (R01229, EC 2.4.2.22). Catalysed by xanthine phosphoribosyltransferase: A35E_00406.
- dGMP <=> dGDP. ATP + dGMP <=> ADP + dGDP (R02090, EC 2.7.4.8). Catalysed by guanylate kinase: A35E_00607.
- Uridine => UMP. ATP + Uridine <=> ADP + UMP (R00964, EC 2.7.1.48). Catalysed by uridine kinase: A35E_00531.
- Uridine => UMP. GTP + Uridine <=> GDP + UMP (R00968, EC 2.7.1.48). Catalysed by uridine kinase: A35E_00531.
- Cytidine => CMP. ATP + Cytidine <=> ADP + CMP (R00513, EC 2.7.1.48). Catalysed by uridine kinase: A35E_00531.
- CMP <=> CDP. ATP + CMP <=> ADP + CDP (R00512, EC 2.7.4.25). Catalysed by CMP/dCMP kinase: A35E_00025.
- Cytidine => CMP. GTP + Cytidine <=> GDP + CMP (R00517, EC 2.7.1.48). Catalysed by uridine kinase: A35E_00531.
- dUMP => dUDP. ATP + dUMP <=> ADP + dUDP (R02098, EC 2.7.4.9). Catalysed by dTMP kinase: A35E_00604.
- Deoxyuridine => dUMP. ATP + Deoxyuridine <=> ADP + dUMP (R02099, EC 2.7.1.21). Catalysed by thymidine kinase: A35E_00062.
- dCMP <=> dCDP. ATP + dCMP <=> ADP + dCDP (R01665, EC 2.7.4.25). Catalysed by CMP/dCMP kinase: A35E_00025.
- Thymidine => dTMP. ATP + Thymidine <=> ADP + dTMP (R01567, EC 2.7.1.21). Catalysed by thymidine kinase: A35E_00062.
- Adenosine <=> Adenine. Adenosine + Orthophosphate <=> Adenine + alpha-D-Ribose 1-phosphate (R01561, EC 2.4.2.1). Catalysed by purine-nucleoside phosphorylase: A35E_00145.
- Xanthine => Xanthosine 5'-phosphate. Xanthosine 5'-phosphate + Diphosphate <=> Xanthine + 5-Phospho-alpha-D-ribose 1-diphosphate (R02142, EC 2.4.2.22). Catalysed by xanthine phosphoribosyltransferase: A35E_00406.
- Xanthosine <=> Xanthine. Xanthosine + Orthophosphate <=> Xanthine + alpha-D-Ribose 1-phosphate (R02297, EC 2.4.2.1). Catalysed by purine-nucleoside phosphorylase: A35E_00145.
- Deoxyinosine <=> Hypoxanthine. Deoxyinosine + Orthophosphate <=> Hypoxanthine + 2-Deoxy-D-ribose 1-phosphate (R02748, EC 2.4.2.1). Catalysed by purine-nucleoside phosphorylase: A35E_00145.
- dAMP <=> dADP. ATP + dAMP <=> ADP + dADP (R01547, EC 2.7.4.3). Catalysed by adenylate kinase: A35E_00180.
- Deoxyadenosine <=> Adenine. Deoxyadenosine + Orthophosphate <=> Adenine + 2-Deoxy-D-ribose 1-phosphate (R02557, EC 2.4.2.1). Catalysed by purine-nucleoside phosphorylase: A35E_00145.

Name of this pathway: Nucleotide metabolism - Secondary endosymbiont of Heteropsylla cubana
KEGG pathway sehc01232
Class: Pathway map
